A KEGG organism pathway
Organism: Bifidobacterium breve NCFB 2258 (Prokaryotes > Bacteria > Actinomycetota > Bifidobacterium)
Derived from the reference map by orthology, which does not show that the pathway is active here.

## Reaction sequence 1 (genes listed for only part of it)
1. CO2 + D-Ribulose 1,5-bisphosphate => 3-Phospho-D-glycerate. Reaction R00024. No gene is listed for this step.
2. 3-Phospho-D-glycerate => 3-Phospho-D-glyceroyl phosphate. ATP + 3-Phospho-D-glycerate <=> ADP + 3-Phospho-D-glyceroyl phosphate (R01512, EC 2.7.2.3). Catalysed by phosphoglycerate kinase: B2258_0959.
3. 3-Phospho-D-glyceroyl phosphate => D-Glyceraldehyde 3-phosphate. D-Glyceraldehyde 3-phosphate + Orthophosphate + NAD+ <=> 3-Phospho-D-glyceroyl phosphate + NADH + H+ (R01061, EC 1.2.1.12). Catalysed by glyceraldehyde 3-phosphate dehydrogenase (phosphorylating): B2258_1208.
4. D-Glyceraldehyde 3-phosphate <=> Glycerone phosphate (R01015, EC 5.3.1.1). Catalysed by triosephosphate isomerase (TIM): B2258_0960.
5. D-Glyceraldehyde 3-phosphate + Glycerone phosphate => D-Fructose 1,6-bisphosphate. D-Fructose 1,6-bisphosphate <=> Glycerone phosphate + D-Glyceraldehyde 3-phosphate (R01068, EC 4.1.2.13). Catalysed by fructose-bisphosphate aldolase, class II: B2258_0084.
6. D-Fructose 1,6-bisphosphate => D-Fructose 6-phosphate. Reaction R00762. No gene is listed for this step.
7. D-Fructose 6-phosphate + D-Glyceraldehyde 3-phosphate <=> D-Erythrose 4-phosphate + D-Xylulose 5-phosphate (R01067, EC 2.2.1.1). Catalysed by transketolase: B2258_0968.
8. D-Erythrose 4-phosphate + Glycerone phosphate => Sedoheptulose 1,7-bisphosphate. Sedoheptulose 1,7-bisphosphate <=> Glycerone phosphate + D-Erythrose 4-phosphate (R01829, EC 4.1.2.13). Catalysed by fructose-bisphosphate aldolase, class II: B2258_0084.
9. From the product of step 7: D-Erythrose 4-phosphate + D-Fructose 6-phosphate => Sedoheptulose 7-phosphate + D-Glyceraldehyde 3-phosphate. Sedoheptulose 7-phosphate + D-Glyceraldehyde 3-phosphate <=> D-Erythrose 4-phosphate + D-Fructose 6-phosphate (R08575, EC 2.2.1.2). Catalysed by transaldolase: B2258_0967.
10. From the product of step 8: Sedoheptulose 1,7-bisphosphate => Sedoheptulose 7-phosphate. Reaction R01845. No gene is listed for this step.
11. Sedoheptulose 7-phosphate + D-Glyceraldehyde 3-phosphate <=> D-Ribose 5-phosphate + D-Xylulose 5-phosphate (R01641, EC 2.2.1.1). Catalysed by transketolase: B2258_0968.
12. D-Ribose 5-phosphate <=> D-Ribulose 5-phosphate (R01056, EC 5.3.1.6). Catalysed by ribose 5-phosphate isomerase A: B2258_1614.
13. From the product of step 11: D-Xylulose 5-phosphate => D-Ribulose 5-phosphate. D-Ribulose 5-phosphate <=> D-Xylulose 5-phosphate (R01529, EC 5.1.3.1). Catalysed by ribulose-phosphate 3-epimerase: B2258_1007.
14. D-Ribulose 5-phosphate => D-Ribulose 1,5-bisphosphate. Reaction R01523. No gene is listed for this step.

## Further reactions
Phosphoenolpyruvate => Oxaloacetate. Orthophosphate + Oxaloacetate <=> H2O + Phosphoenolpyruvate + CO2 (R00345, EC 4.1.1.31). Catalysed by phosphoenolpyruvate carboxylase: B2258_0038.

The pathway described above: Carbon fixation in photosynthetic organisms - Bifidobacterium breve NCFB 2258
KEGG pathway bbrn00710
Class: Metabolism > Energy metabolism
